SRR9205580.asm1 (Gibbons-Lab/2021_microbiome_course_data): PHAs Metabolism
Organism: an organism or community that the file does not name
75 reactions and 2 genes.
The model file names no subsystems; reactions are grouped by the subsystem or pathway that their identifiers have in BiGG, VMH, KEGG or MetaCyc, so a group may be only a fragment of its pathway.

1. 3 Hydroxyacyl ACPCoA Transacylase (3HAACOAT80)
   (R)-3-Hydroxyoctanoyl-[acyl-carrier protein] + CoA <-> Acyl carrier protein + (R)-Hydroxyoctanoyl-CoA  (cytosol)
   MetaNetX MNXR94875

2. R hydroxy acyl CoA thioesterase  C80 (RHACOAE80)
   (R)-Hydroxyoctanoyl-CoA + H2O -> 3 hydroxyoctanoic acid + CoA + H+  (cytosol)

3. R 3 Hydroxyacid Acyl CoA Synthetase  C80 (ACSPHAC80)
   3 hydroxyoctanoic acid + ATP + CoA -> (R)-Hydroxyoctanoyl-CoA + AMP + Diphosphate  (cytosol)
   Genes: k141_34_3

4. 3R  3 Hydroxyacyl CoANADP oxidoreductase (RHACOAR80), EC 1.1.1.36
   3-Oxooctanoyl-CoA + H+ + NADPH <-> (R)-Hydroxyoctanoyl-CoA + NADP+  (cytosol)
   Genes: k141_30_57
   MetaNetX MNXR104024

5. R 3 Hydroxyacid Acyl CoA Synthetase  C40 (ACSPHAC40)
   ATP + (R)-3-Hydroxybutanoate + CoA -> (R)-3-Hydroxybutyryl-CoA + AMP + Diphosphate  (cytosol)
   Genes: k141_34_3

6. 3R  3 Hydroxyacyl CoANADP oxidoreductase (RHACOAR100), EC 1.1.1.36
   3-Oxodecanoyl-CoA + H+ + NADPH <-> (R)-Hydroxydecanoyl-CoA + NADP+  (cytosol)
   Genes: k141_30_57
   MetaNetX MNXR104020

7. 3 hydroxyacyl Coa dehydratase   3R  3 hydroxydecanoyl CoA (RECOAH4)
   (R)-Hydroxydecanoyl-CoA <-> Trans-Dec-2-enoyl-CoA + H2O  (cytosol)

8. R hydroxy acyl CoA thioesterase  C100 (RHACOAE100)
   (R)-Hydroxydecanoyl-CoA + H2O -> 3 hydroxydecanoic acid + CoA + H+  (cytosol)

9. R 3 Hydroxyacid Acyl CoA Synthetase  C100 (ACSPHAC100)
   3 hydroxydecanoic acid + ATP + CoA -> (R)-Hydroxydecanoyl-CoA + AMP + Diphosphate  (cytosol)
   Genes: k141_34_3

10. 3R  3 Hydroxyacyl CoANADP oxidoreductase (RHACOAR101)
   3 oxo 4Z decenoyl CoA + H+ + NADPH <-> 3 Hydroxy 4Z decenoyl CoA + NADP+  (cytosol)
   Genes: k141_30_57

11. 3 hydroxyacyl Coa dehydratase   R  3 hydroxy  4Z  decenyl CoA (RECOAH26)
   3 Hydroxy 4Z decenoyl CoA <-> 2 trans 4 cis decadienoyl CoA + H2O  (cytosol)

12. R hydroxy phenyl acyl CoA thioesterase  C101 (RHACOAEP101)
   3 Hydroxy 4Z decenoyl CoA + H2O -> 3 Hydroxy 4Z decenic acid + CoA + H+  (cytosol)

13. R 3 Hydroxyacid Acyl CoA Synthetase  C101 (ACSPHAC101)
   3 Hydroxy 4Z decenic acid + ATP + CoA -> 3 Hydroxy 4Z decenoyl CoA + AMP + Diphosphate  (cytosol)
   Genes: k141_34_3

14. R  Hydroxyacyl CoANADP oxidoreductase (RHACOAR120)
   3-Oxododecanoyl-CoA + H+ + NADPH <-> (R)-3-Hydroxydodecanoyl-CoA + NADP+  (cytosol)
   Genes: k141_30_57
   Rhea 45848, 45849; MetaNetX MNXR104021

15. 3 hydroxyacyl Coa dehydratase   3R  3 hydroxydodecanoyl CoA (RECOAH5)
   (R)-3-Hydroxydodecanoyl-CoA <-> Trans-Dodec-2-enoyl-CoA + H2O  (cytosol)

16. R hydroxy acyl CoA thioesterase  C120 (RHACOAE120)
   (R)-3-Hydroxydodecanoyl-CoA + H2O -> 3 Hydroxydodecanoic acid + CoA + H+  (cytosol)

17. R 3 Hydroxyacid Acyl CoA Synthetase  C120 (ACSPHAC120)
   3 Hydroxydodecanoic acid + ATP + CoA -> (R)-3-Hydroxydodecanoyl-CoA + AMP + Diphosphate  (cytosol)
   Genes: k141_34_3

18. R  Hydroxyacyl CoANADP oxidoreductase (RHACOAR121d5)
   3 oxo 5Z dodedecenyl CoA + H+ + NADPH <-> (R)-Hydroxydodecanoyl-5-en-CoA + NADP+  (cytosol)
   Genes: k141_30_57

19. R hydroxy acyl CoA thioesterase  C121 (RHACOAE121)
   (R)-Hydroxydodecanoyl-5-en-CoA + H2O -> 3 Hydroxydodecanoic 5 en acid + CoA + H+  (cytosol)

20. R 3 Hydroxyacid Acyl CoA Synthetase  C121 (ACSPHAC121)
   3 Hydroxydodecanoic 5 en acid + ATP + CoA -> (R)-Hydroxydodecanoyl-5-en-CoA + AMP + Diphosphate  (cytosol)
   Genes: k141_34_3

21. R  Hydroxyacyl CoANADP oxidoreductase (RHACOAR121d6)
   3 oxo 6Z dodedecenyl CoA + H+ + NADPH <-> 3 hydroxy 6Z dodedecenyl CoA + NADP+  (cytosol)
   Genes: k141_30_57

22. R hydroxy acyl CoA thioesterase  C121d6 (RHACOAE121d6)
   3 hydroxy 6Z dodedecenyl CoA + H2O -> 3 Hydroxydodecanoic 6 en acid + CoA + H+  (cytosol)

23. R 3 Hydroxyacid Acyl CoA Synthetase  C121d6 (ACSPHAC121d6)
   3 Hydroxydodecanoic 6 en acid + ATP + CoA -> 3 hydroxy 6Z dodedecenyl CoA + AMP + Diphosphate  (cytosol)
   Genes: k141_34_3

24. 3R  3 Hydroxyacyl CoANADP oxidoreductase (RHACOAR140), EC 1.1.1.36
   3-Oxotetradecanoyl-CoA + H+ + NADPH <-> (R)-3-hydroxytetradecanoyl-coa + NADP+  (cytosol)
   Genes: k141_30_57
   MetaNetX MNXR104022

25. R hydroxy acyl CoA thioesterase  C140 (RHACOAE140)
   (R)-3-hydroxytetradecanoyl-coa + H2O -> 3 Hydroxytetradecanoic acid + CoA + H+  (cytosol)

26. R 3 Hydroxyacid Acyl CoA Synthetase  C140 (ACSPHAC140)
   3 Hydroxytetradecanoic acid + ATP + CoA -> (R)-3-hydroxytetradecanoyl-coa + AMP + Diphosphate  (cytosol)
   Genes: k141_34_3

27. R  Hydroxyacyl CoANADP oxidoreductase (RHACOAR141d5)
   3 oxo 5Z tetradecenyl CoA + H+ + NADPH <-> 3 hydroxy 5Z tetradecenyl CoA + NADP+  (cytosol)
   Genes: k141_30_57

28. R hydroxy acyl CoA thioesterase  C141 (RHACOAE141d5)
   3 hydroxy 5Z tetradecenyl CoA + H2O -> 3 hydroxy 5Z tetradecenic acid + CoA + H+  (cytosol)

29. R 3 Hydroxyacid Acyl CoA Synthetase  C141 (ACSPHAC141d5)
   3 hydroxy 5Z tetradecenic acid + ATP + CoA -> 3 hydroxy 5Z tetradecenyl CoA + AMP + Diphosphate  (cytosol)
   Genes: k141_34_3

30. R  Hydroxyacyl CoANADP oxidoreductase (RHACOAR141d7)
   3 oxo 7Z tetradecenyl CoA + H+ + NADPH <-> (R)-3-hydroxy-cis-myristol-7-eoyl-CoA + NADP+  (cytosol)
   Genes: k141_30_57

31. R hydroxy acyl CoA thioesterase  C141 (RHACOAE141)
   (R)-3-hydroxy-cis-myristol-7-eoyl-CoA + H2O -> 3 hydroxy cis myristol 7 en + CoA + H+  (cytosol)

32. R 3 Hydroxyacid Acyl CoA Synthetase  C141 (ACSPHAC141)
   3 hydroxy cis myristol 7 en + ATP + CoA -> (R)-3-hydroxy-cis-myristol-7-eoyl-CoA + AMP + Diphosphate  (cytosol)
   Genes: k141_34_3

33. R  Hydroxyacyl CoANADP oxidoreductase (RHACOAR142)
   3 oxo 5Z 8Z tetradec dienyl CoA + H+ + NADPH <-> 3 hydroxy 5Z 8Z tetradecedienyl CoA + NADP+  (cytosol)
   Genes: k141_30_57

34. R hydroxy acyl CoA thioesterase  C142 (RHACOAE142)
   3 hydroxy 5Z 8Z tetradecedienyl CoA + H2O -> 3 hydroxy 5Z 8Z tetradecedienic acid + CoA + H+  (cytosol)

35. R 3 Hydroxyacid Acyl CoA Synthetase  C142 (ACSPHAC142)
   3 hydroxy 5Z 8Z tetradecedienic acid + ATP + CoA -> 3 hydroxy 5Z 8Z tetradecedienyl CoA + AMP + Diphosphate  (cytosol)
   Genes: k141_34_3

36. 3R  3 Hydroxyacyl CoANADP oxidoreductase (RHACOAR60), EC 1.1.1.36
   3-Oxohexanoyl-CoA + H+ + NADPH <-> (R)-Hydroxyhexanoyl-CoA + NADP+  (cytosol)
   Genes: k141_30_57
   MetaNetX MNXR104023

37. 3 hydroxyacyl Coa dehydratase   3R  3 hydroxyhexanoyl CoA (RECOAH2)
   (R)-Hydroxyhexanoyl-CoA <-> H2O + Trans-Hex-2-enoyl-CoA  (cytosol)

38. R hydroxy acyl CoA thioesterase  C60 (RHACOAE60)
   (R)-Hydroxyhexanoyl-CoA + H2O -> 3 hydroxyhexanoic acid + CoA + H+  (cytosol)

39. R 3 Hydroxyacid Acyl CoA Synthetase  C60 (ACSPHAC60)
   3 hydroxyhexanoic acid + ATP + CoA -> (R)-Hydroxyhexanoyl-CoA + AMP + Diphosphate  (cytosol)
   Genes: k141_34_3

40. 3R  3 Hydroxyacyl CoANADP oxidoreductase (RHACOAR70)
   3 oxoheptanoyl CoA + H+ + NADPH <-> 3 Hydroxyheptanoyl CoA + NADP+  (cytosol)
   Genes: k141_30_57

41. R hydroxy acyl CoA thioesterase  C70 (RHACOAE70)
   3 Hydroxyheptanoyl CoA + H2O -> 3 hydroxyheptanoic acid + CoA + H+  (cytosol)

42. R 3 Hydroxyacid Acyl CoA Synthetase  C70 (ACSPHAC70)
   3 hydroxyheptanoic acid + ATP + CoA -> 3 Hydroxyheptanoyl CoA + AMP + Diphosphate  (cytosol)
   Genes: k141_34_3

43. 3R  3 Hydroxyacyl CoANADP oxidoreductase (RHACOAR90)
   3 Oxononanoyl CoA + H+ + NADPH <-> 3 Hydroxynonanoyl CoA + NADP+  (cytosol)
   Genes: k141_30_57

44. R hydroxy acyl CoA thioesterase  C90 (RHACOAE90)
   3 Hydroxynonanoyl CoA + H2O -> 3 hydroxynonanoic acid + CoA + H+  (cytosol)

45. R 3 Hydroxyacid Acyl CoA Synthetase  C90 (ACSPHAC90)
   3 hydroxynonanoic acid + ATP + CoA -> 3 Hydroxynonanoyl CoA + AMP + Diphosphate  (cytosol)
   Genes: k141_34_3

46. R  Hydroxyacyl CoANADP oxidoreductase (RHACOARP100)
   3 Oxophenyldecanoyl CoA + H+ + NADPH <-> 3 Hydroxyphenyldecanoyl CoA + NADP+  (cytosol)
   Genes: k141_30_57

47. R hydroxy phenyl acyl CoA thioesterase  Phenyl C100 (RHACOAEP100)
   3 Hydroxyphenyldecanoyl CoA + H2O -> 3 Hydroxy 10 phenyldecanoic acid + CoA + H+  (cytosol)

48. R 3 Hydroxyacid Acyl CoA Synthetase  Phenyl C100 (ACSPHACP100)
   3 Hydroxy 10 phenyldecanoic acid + ATP + CoA -> 3 Hydroxyphenyldecanoyl CoA + AMP + Diphosphate  (cytosol)
   Genes: k141_34_3

49. R  Hydroxyacyl CoANADP oxidoreductase (RHACOARP40)
   3 Oxophenylbutanoyl CoA + H+ + NADPH <-> 3 Hydroxyphenylbutanoyl CoA + NADP+  (cytosol)
   Genes: k141_30_57

50. R hydroxy phenyl acyl CoA thioesterase  Phenyl C40 (RHACOAEP40)
   3 Hydroxyphenylbutanoyl CoA + H2O -> 3 Hydroxyphenylbutanoic acid + CoA + H+  (cytosol)

51. R 3 Hydroxyacid Acyl CoA Synthetase  Phenyl C40 (ACSPHACP40)
   3 Hydroxyphenylbutanoic acid + ATP + CoA -> 3 Hydroxyphenylbutanoyl CoA + AMP + Diphosphate  (cytosol)
   Genes: k141_34_3

52. R  Hydroxyacyl CoANADP oxidoreductase (RHACOARP50)
   3 Oxophenylpentanoyl CoA + H+ + NADPH <-> 3 Hydroxyphenylpentanoyl CoA + NADP+  (cytosol)
   Genes: k141_30_57

53. R hydroxy phenyl acyl CoA thioesterase  Phenyl C50 (RHACOAEP50)
   3 Hydroxyphenylpentanoyl CoA + H2O -> 3 Hydroxy 5 phenylpentanoic acic + CoA + H+  (cytosol)

54. R 3 Hydroxyacid Acyl CoA Synthetase  Phenyl C50 (ACSPHACP50)
   3 Hydroxy 5 phenylpentanoic acic + ATP + CoA -> 3 Hydroxyphenylpentanoyl CoA + AMP + Diphosphate  (cytosol)
   Genes: k141_34_3

55. R  Hydroxyacyl CoANADP oxidoreductase (RHACOARP60)
   3 Oxophenylhexanoyl CoA + H+ + NADPH <-> 3 Hydroxyphenylhexanoyl CoA + NADP+  (cytosol)
   Genes: k141_30_57

56. R hydroxy phenyl acyl CoA thioesterase  Phenyl C60 (RHACOAEP60)
   3 Hydroxyphenylhexanoyl CoA + H2O -> 3 Hydroxy 6 phenylhexanoic acid + CoA + H+  (cytosol)

57. R 3 Hydroxyacid Acyl CoA Synthetase  Phenyl C60 (ACSPHACP60)
   3 Hydroxy 6 phenylhexanoic acid + ATP + CoA -> 3 Hydroxyphenylhexanoyl CoA + AMP + Diphosphate  (cytosol)
   Genes: k141_34_3

58. R  Hydroxyacyl CoANADP oxidoreductase (RHACOARP70)
   3 Oxophenylheptanoyl CoA + H+ + NADPH <-> 3 Hydroxyphenylheptanoyl CoA + NADP+  (cytosol)
   Genes: k141_30_57

59. R hydroxy phenyl acyl CoA thioesterase  Phenyl C70 (RHACOAEP70)
   3 Hydroxyphenylheptanoyl CoA + H2O -> 3 Hydroxy 7 phenylheptanoic acid + CoA + H+  (cytosol)

60. R 3 Hydroxyacid Acyl CoA Synthetase  Phenyl C70 (ACSPHACP70)
   3 Hydroxy 7 phenylheptanoic acid + ATP + CoA -> 3 Hydroxyphenylheptanoyl CoA + AMP + Diphosphate  (cytosol)
   Genes: k141_34_3

61. R  Hydroxyacyl CoANADP oxidoreductase (RHACOARP80)
   3 Oxophenyloctanoyl CoA + H+ + NADPH <-> 3 Hydroxyphenyloctanoyl CoA + NADP+  (cytosol)
   Genes: k141_30_57

62. R hydroxy phenyl acyl CoA thioesterase  Phenyl C80 (RHACOAEP80)
   3 Hydroxyphenyloctanoyl CoA + H2O -> 3 Hydroxy 8 phenyloctanoic acid + CoA + H+  (cytosol)

63. R 3 Hydroxyacid Acyl CoA Synthetase  Phenyl C80 (ACSPHACP80)
   3 Hydroxy 8 phenyloctanoic acid + ATP + CoA -> 3 Hydroxyphenyloctanoyl CoA + AMP + Diphosphate  (cytosol)
   Genes: k141_34_3

64. R  Hydroxyacyl CoANADP oxidoreductase (RHACOARP90)
   3 Oxophenylnonanoyl CoA + H+ + NADPH <-> 3 Hydroxyphenylnonanoyl CoA + NADP+  (cytosol)
   Genes: k141_30_57

65. R hydroxy phenyl acyl CoA thioesterase  Phenyl C90 (RHACOAEP90)
   3 Hydroxyphenylnonanoyl CoA + H2O -> 3 Hydroxy 9 phenylnonanoic acid + CoA + H+  (cytosol)

66. R 3 Hydroxyacid Acyl CoA Synthetase  Phenyl C90 (ACSPHACP90)
   3 Hydroxy 9 phenylnonanoic acid + ATP + CoA -> 3 Hydroxyphenylnonanoyl CoA + AMP + Diphosphate  (cytosol)
   Genes: k141_34_3

67. R  Hydroxyacyl CoANADP oxidoreductase (RHACOART60)
   3 Oxo 6 acetylthiohexanoyl CoA + H+ + NADPH <-> 3 Hydroxy 6 acetylthiohexanoyl CoA + NADP+  (cytosol)
   Genes: k141_30_57

68. R hydroxy acetylthio acyl CoA thioesterase  Acetylthio C60 (RHACOAET60)
   3 Hydroxy 6 acetylthiohexanoyl CoA + H2O -> 3 Hydroxy 6acetylthiohexanoic acid + CoA + H+  (cytosol)

69. R 3 Hydroxyacid Acyl CoA Synthetase  Acetylthio C60 (ACSPHACT60)
   3 Hydroxy 6acetylthiohexanoic acid + ATP + CoA -> 3 Hydroxy 6 acetylthiohexanoyl CoA + AMP + Diphosphate  (cytosol)
   Genes: k141_34_3

70. R 3 Hydroxyacid Acyl CoA Synthetase  C160 (ACSPHAC160)
   3 Hydroxyhexadecanoic acid + ATP + CoA -> 3 Hydroxyhexadecanoyl CoA + AMP + Diphosphate  (cytosol)
   Genes: k141_34_3

71. R hydroxy acyl CoA thioesterase  C160 (RHACOAE160)
   3 Hydroxyhexadecanoyl CoA + H2O -> 3 Hydroxyhexadecanoic acid + CoA + H+  (cytosol)

72. R 3 Hydroxyacid Acyl CoA Synthetase  C50 (ACSPHAC50)
   3 Hydroxypentanoic acid + ATP + CoA -> 3 Hydroxpypentoyl CoA + AMP + Diphosphate  (cytosol)
   Genes: k141_34_3

73. R hydroxy acyl CoA thioesterase  C50 (RHACOAE50)
   3 Hydroxpypentoyl CoA + H2O -> 3 Hydroxypentanoic acid + CoA + H+  (cytosol)

74. R 3 Hydroxyacid Acyl CoA Synthetase  Acetylthio C40 (ACSPHACT40)
   3 Hydroxy 4 acetylthiobutanoic acid + ATP + CoA -> 3 Hydroxy 4 acetylthiobutanyl CoA + AMP + Diphosphate  (cytosol)
   Genes: k141_34_3

75. R hydroxy acetylthio acyl CoA thioesterase  Acetylthio C40 (RHACOAET40)
   3 Hydroxy 4 acetylthiobutanyl CoA + H2O -> 3 Hydroxy 4 acetylthiobutanoic acid + CoA + H+  (cytosol)